One subsystem of Gut microbiome atlas model msp_0646, a genome-scale metabolic model of [Bacteroides] sp. 43 108 (metagenomic species pangenome msp_0646): 21 reactions.
The model file names no subsystems; reactions are grouped by the subsystem or pathway that their identifiers have in BiGG, VMH, KEGG or MetaCyc, so a group may be only a fragment of its pathway.

- H2O + 2 NAD + UDP-glucose → 2 NADH + 3 H+ + UDPglucuronate in the cytosol. UDPglucose:NAD+ oxidoreductase (EC 1.1.1.22), no gene assigned.
- NAD + Xylose ⇌ NADH + H+ + D-Xylonolactone in the cytosol. D-xylose:NAD+ 1-oxidoreductase (EC 1.1.1.175, 1.1.1.121), no gene assigned.
- NADP + Xylose ⇌ NADPH + H+ + D-Xylonolactone in the cytosol. D-xylose:NADP+ 1-oxidoreductase (EC 1.1.1.179), no gene assigned.
- Xylose ⇌ D-Lyxulose in the cytosol. D-Xylose ketol-isomerase (EC 5.3.1.5), no gene assigned.
- ATP + D-Lyxulose → ADP + D-Xylulose5-phosphate in the cytosol. ATP:D-xylulose 5-phosphotransferase (EC 2.7.1.17), no gene assigned.
- L-ribulose-5-phosphate ⇌ D-Xylulose5-phosphate in the cytosol. L-ribulose-5-phosphate 4-epimerase (EC 5.1.3.4), no gene assigned.
- ATP + D-Ribulose → ADP + D-Ribulose5-phosphate in the cytosol. ATP:D-ribulose 5-phosphotransferase (EC 2.7.1.16, 2.7.1.47), no gene assigned.
- D-Altronate → H2O + 2-keto-3-deoxygluconate in the cytosol. D-Altronate hydro-lyase (EC 4.2.1.7), no gene assigned.
- L-Arabinose ⇌ L-Ribulose in the cytosol. L-Arabinose ketol-isomerase (EC 5.3.1.4), no gene assigned.
- ATP + L-Ribulose → ADP + L-ribulose-5-phosphate in the cytosol. ATP:L-ribulose 5-phosphotransferase (EC 2.7.1.16), no gene assigned.
- ATP + L-Lyxulose ⇌ ADP + L-Xylulose 1-phosphate in the cytosol. ATP:L-rhamnulose 1-phosphotransferase (EC 2.7.1.5), no gene assigned.
- L-Xylulose 1-phosphate → Glycerone-phosphate + Glycolaldehyde in the cytosol. L-Xylulose 1-phosphate lactaldehyde-lyase (EC 4.1.2.19), no gene assigned.
- NAD + D-Altronate ⇌ NADH + H+ + D-Tagaturonate in the cytosol. D-Altronate:NAD+ 3-oxidoreductase (EC 1.1.1.58), no gene assigned.
- D-Galacturonate ⇌ D-Tagaturonate in the cytosol. D-Galacturonate ketol-isomerase (EC 5.3.1.12), no gene assigned.
- 4-(4-Deoxy-alpha-D-gluc-4-enuronosyl)-D-galacturonate → 2 5-Dehydro-4-deoxy-D-glucuronate in the cytosol. 4-(4-Deoxy-alpha-D-gluc-4-enuronosyl)-D-galacturonate lyase (EC 4.2.2.6), no gene assigned.
- 5-Dehydro-4-deoxy-D-glucuronate ⇌ 2,5-Diketo-3-deoxy-D-gluconate in the cytosol. 5-Dehydro-4-deoxy-D-glucuronate ketol-isomerase (EC 5.3.1.17), no gene assigned.
- NADH + H+ + 2,5-Diketo-3-deoxy-D-gluconate → NAD + 2-keto-3-deoxygluconate in the cytosol. 2-Dehydro-3-deoxy-D-gluconate:NAD+ 5-oxidoreductase (EC 1.1.1.125, 1.1.1.127), no gene assigned.
- D-Mannonate → H2O + 2-keto-3-deoxygluconate in the cytosol. D-mannonate hydro-lyase (EC 4.2.1.8), no gene assigned.
- H2O + Digalacturonate → 2 D-Galacturonate in the cytosol. rxn05122 (EC 3.2.1.67), no gene assigned.
- H2O + Glucuronide → Alcohol + Glucuronate in the cytosol. beta-D-Glucuronoside glucuronosohydrolase (EC 3.2.1.31), no gene assigned.
- Glucuronate ⇌ D-Fructuronate in the cytosol. D-Glucuronate ketol-isomerase (EC 5.3.1.12), no gene assigned.

Subsystem: Pentose and glucuronate interconversions